Caprolactam degradation in Pseudoalteromonas haloplanktis (strain TAC 125)
Subsystem of Path2Models BMID000000141809, a genome-scale metabolic model of Pseudoalteromonas haloplanktis (strain TAC 125). It holds 2 reactions and 7 genes.
The model assigns no subsystems; reactions are grouped by the KEGG pathway of their KEGG reaction, so a group may be only a fragment of its pathway. Arrows are two-way because the pipeline did not curate directions.

reaction | equation | compartment | EC | gene rule | PMID
MNXR60329_i: (3S)-3-hydroxyacyl-CoA hydro-lyase | H2O + 2,3-didehydroadipoyl-CoA <=> 3-hydroxyadipyl-CoA | intracellular | 4.2.1.17 | PSHAa0903 or PSHAa0905 or PSHAa0011 or PSHAa0967 | -
MNXR60328_i: (S)-3-hydroxyacyl-CoA:NAD+ oxidoreductase | H(+) + NADH(2-) + 3-oxoadipyl-CoA(5-) <=> 3-hydroxyadipyl-CoA + NAD(+) | intracellular | 1.1.1.157, 1.1.1.35 | PSHAa0399 or PSHAa0011 or PSHAa0967 or MetaCyc_GJIU_11_MONOMER or MetaCyc_GJIU_973_MONOMER | -

Genes: PSHAa0903, PSHAa0905, PSHAa0011, PSHAa0967, PSHAa0399, MetaCyc_GJIU_11_MONOMER, MetaCyc_GJIU_973_MONOMER